Miscellaneous in Escherichia hermannii NBRC 105704
Subsystem of AGORA 1.03 Escherichia hermannii NBRC 105704, a genome-scale metabolic model of Escherichia hermannii NBRC 105704. It holds 3 reactions and 4 genes.

- CO2 + H2O <-> H+ + Bicarbonate in the cytosol. Carboxylic Acid Dissociation, encoded by g.24323.CDS.2072 or g.24323.CDS.3001.
- H2O + triphosphate(5-) -> H+ + phosphate + Diphosphate in the cytosol. Inorganic Triphosphatase (EC 3.6.1.25), no gene assigned.
- Hydrogen peroxide + methanol -> formaldehyde + 2 H2O in the cytosol. Peroxidase (Multiple Substrates) (EC 1.11.1.21, 1.11.1.6, 1.11.1.7), encoded by g.24323.CDS.279 or g.24323.CDS.268.

Genes: g.24323.CDS.2072, g.24323.CDS.3001, g.24323.CDS.279, g.24323.CDS.268